A KEGG organism pathway
Organism: Chlamydia trachomatis F/SW5 (Prokaryotes > Bacteria > Chlamydiota > Chlamydia)
Genes are placed on KEGG's reference pathway by orthology. The organism may not use every step.

## Genes
  eno (FSW5_5971): enolase [K01689; EC 4.2.1.11]
  pnp (FSW5_8571): polyribonucleotide nucleotidyltransferase [K00962; EC 2.7.7.8]
  vacB (FSW5_4031): exoribonuclease II [K12573; EC 3.1.13.1]
  rho (FSW5_5001): transcription termination factor rho [K03628]
  pfkA (FSW5_2061): pyrophosphate--fructose 6-phosphate 1-phosphotransferase [K00850; EC 2.7.1.11]
  dnaK (FSW5_4021): chaperone protein [K04043]
  hsp60_1 (FSW5_1111): chaperonin GroEL [K04077; EC 5.6.1.7]
  pcnB_1 (FSW5_7161): polyA polymerase [K00970; EC 2.7.7.19]
  pcnB (FSW5_4161): polyA polymerase [K00970; EC 2.7.7.19]

Name of this pathway: RNA degradation - Chlamydia trachomatis F/SW5
KEGG pathway cfw03018
Class: Genetic Information Processing > Folding, sorting and degradation
